# Biosynthesis of secondary metabolites - Pasteurella multocida subsp. multocida 3480 (part 2 of 2)
KEGG pathway pul01110
Organism: Pasteurella multocida subsp. multocida 3480 (Prokaryotes > Bacteria > other Gammaproteobacteria > Pasteurella)
The steps and any description are KEGG's general ones. This genome's genes are matched to them by orthology.

## Further reactions
- L-Methionine <=> S-Adenosyl-L-methionine. Orthophosphate + Diphosphate + S-Adenosyl-L-methionine <=> ATP + L-Methionine + H2O (R00177, EC 2.5.1.6). Catalysed by S-adenosylmethionine synthetase: NT08PM_0199.
- dTDP-glucose <=> dTDP-4-oxo-6-deoxy-D-glucose. dTDP-glucose <=> dTDP-4-oxo-6-deoxy-D-glucose + H2O (R06513, EC 4.2.1.46). Catalysed by dTDP-glucose 4,6-dehydratase: NT08PM_0196.
- Kanosamine 6-phosphate <=> Kanosamine. Kanosamine 6-phosphate + H2O <=> Kanosamine + Orthophosphate (R10547, EC 3.1.3.92). Catalysed by kanosamine-6-phosphate phosphatase: NT08PM_0178.
- L-Arogenate <=> L-Phenylalanine. L-Arogenate <=> L-Phenylalanine + H2O + CO2 (R00691, EC 4.2.1.51). Catalysed by chorismate mutase / prephenate dehydratase: NT08PM_1184.
- L-Glutamate + L-Cysteine => gamma-L-Glutamyl-L-cysteine. ATP + L-Glutamate + L-Cysteine <=> ADP + Orthophosphate + gamma-L-Glutamyl-L-cysteine (R00894, EC 6.3.2.2). Catalysed by glutamate---cysteine ligase: NT08PM_0177.
- trans,trans-Farnesyl diphosphate <=> di-trans,poly-cis-Undecaprenyl diphosphate. trans,trans-Farnesyl diphosphate + 8 Isopentenyl diphosphate <=> di-trans,poly-cis-Undecaprenyl diphosphate + 8 Diphosphate (R06447, EC 2.5.1.31). Catalysed by undecaprenyl diphosphate synthase: NT08PM_1419.
- trans,trans-Farnesyl diphosphate <=> all-trans-Octaprenyl diphosphate. trans,trans-Farnesyl diphosphate + 5 Isopentenyl diphosphate <=> all-trans-Octaprenyl diphosphate + 5 Diphosphate (R09248, EC 2.5.1.90). Catalysed by octaprenyl-diphosphate synthase: NT08PM_0970.
- Acyl-carrier protein + Malonyl-CoA <=> Malonyl-[acyl-carrier protein]. Malonyl-CoA + Acyl-carrier protein <=> CoA + Malonyl-[acyl-carrier protein] (R01626, EC 2.3.1.39). Catalysed by [acyl-carrier-protein] S-malonyltransferase: NT08PM_1480.
- Acetyl-CoA <=> Malonyl-CoA. ATP + Acetyl-CoA + HCO3- <=> ADP + Orthophosphate + Malonyl-CoA (R00742, EC 6.4.1.2). Catalysed by acetyl-CoA carboxylase, biotin carboxylase subunit: NT08PM_0129; acetyl-CoA carboxylase carboxyl transferase subunit alpha: NT08PM_1035; acetyl-CoA carboxylase carboxyl transferase subunit beta: NT08PM_0662; acetyl-CoA carboxylase biotin carboxyl carrier protein: NT08PM_0128.
- Acetate <=> Acetyl-CoA. ATP + Acetate + CoA <=> AMP + Diphosphate + Acetyl-CoA (R00235, EC 6.2.1.1). Catalysed by acetyl-CoA synthetase: NT08PM_0577.
- Malonyl-CoA <=> Dodecanoyl-[acyl-carrier protein]. Malonyl-CoA + Acetyl-CoA <=> Dodecanoyl-[acyl-carrier protein] (R11671). Catalysed by 3-oxoacyl-[acyl-carrier protein] reductase: NT08PM_1479; enoyl-[acyl-carrier protein] reductase I: NT08PM_1150; [acyl-carrier-protein] S-malonyltransferase: NT08PM_1480.
- L-Aspartate <=> Oxaloacetate. L-Aspartate + 2-Oxoglutarate <=> Oxaloacetate + L-Glutamate (R00355, EC 2.6.1.1). Catalysed by aspartate aminotransferase: NT08PM_0677.
- Oxaloacetate <=> Phosphoenolpyruvate. ATP + Oxaloacetate <=> ADP + Phosphoenolpyruvate + CO2 (R00341, EC 4.1.1.49). Catalysed by phosphoenolpyruvate carboxykinase (ATP): NT08PM_1869.
- Phosphoenolpyruvate + Glycerone <=> Pyruvate + Glycerone phosphate (R01012, EC 2.7.1.121). Catalysed by phosphoenolpyruvate---glycerone phosphotransferase subunit DhaK: NT08PM_1982.
- Pyruvate <=> Phosphoenolpyruvate. ATP + Pyruvate <=> ADP + Phosphoenolpyruvate (R00200, EC 2.7.1.40). Catalysed by pyruvate kinase: NT08PM_0645.
- Pyruvate <=> Acetyl-CoA. Pyruvate + CoA + NAD+ <=> Acetyl-CoA + CO2 + NADH + H+ (R00209, EC 1.2.1.104). Catalysed by pyruvate dehydrogenase E1 component: NT08PM_0363; dihydrolipoyl dehydrogenase: NT08PM_0365; pyruvate dehydrogenase E2 component (dihydrolipoyllysine-residue acetyltransferase): NT08PM_0364.
- 4-Coumarate <=> 4-Hydroxystyrene. 4-Coumarate <=> 4-Hydroxystyrene + CO2 (R02952, EC 4.1.1.102). Catalysed by flavin prenyltransferase: NT08PM_0573.
- L-Tyrosine <=> 3-(4-Hydroxyphenyl)pyruvate. L-Tyrosine + 2-Oxoglutarate <=> 3-(4-Hydroxyphenyl)pyruvate + L-Glutamate (R00734, EC 2.6.1.1, 2.6.1.9). Catalysed by aspartate aminotransferase: NT08PM_0677; histidinol-phosphate aminotransferase: NT08PM_0422, NT08PM_2267.
- Dimethylallyl diphosphate <=> tRNA containing 6-isopentenyladenosine. Dimethylallyl diphosphate + tRNA adenine <=> Diphosphate + tRNA containing 6-isopentenyladenosine (R01122, EC 2.5.1.75). Catalysed by tRNA dimethylallyltransferase: NT08PM_0352.
- Dimethylallyl diphosphate <=> 1-Hydroxy-2-methyl-2-butenyl 4-diphosphate. Dimethylallyl diphosphate + 2 Oxidized ferredoxin + H2O <=> 1-Hydroxy-2-methyl-2-butenyl 4-diphosphate + 2 Reduced ferredoxin + 2 H+ (R08210, EC 1.17.7.4). Catalysed by 4-hydroxy-3-methylbut-2-en-1-yl diphosphate reductase: NT08PM_1999.
- Menaquinone <=> Menaquinol. Menaquinone + H+ + NADH <=> Menaquinol + NAD+ (R02964, EC 1.6.5.2). Catalysed by NAD(P)H dehydrogenase (quinone): NT08PM_0371.
- Phylloquinol <=> Phylloquinone. Phylloquinone + NADH + H+ <=> Phylloquinol + NAD+ (R03816, EC 1.6.5.2). Catalysed by NAD(P)H dehydrogenase (quinone): NT08PM_0371.
- L-Valine <=> 3-Methyl-2-oxobutanoic acid. L-Valine + Pyruvate <=> 3-Methyl-2-oxobutanoic acid + L-Alanine (R01215, EC 2.6.1.66). Catalysed by alanine-synthesizing transaminase: NT08PM_1341.
- 2-Oxoglutarate <=> Succinyl-CoA. 2-Oxoglutarate + CoA + NAD+ <=> Succinyl-CoA + CO2 + NADH + H+ (R08549, EC 1.2.1.105). Catalysed by 2-oxoglutarate dehydrogenase E1 component: NT08PM_1048; dihydrolipoyl dehydrogenase: NT08PM_0365; 2-oxoglutarate dehydrogenase E2 component (dihydrolipoamide succinyltransferase): NT08PM_1047.
- L-Glutamate <=> L-Glutamyl 5-phosphate. ATP + L-Glutamate <=> ADP + L-Glutamyl 5-phosphate (R00239, EC 2.7.2.11). Catalysed by glutamate 5-kinase: NT08PM_1499.
- L-Glutamate <=> N-Acetyl-L-glutamate. Acetyl-CoA + L-Glutamate <=> CoA + N-Acetyl-L-glutamate (R00259, EC 2.3.1.1). Catalysed by amino-acid N-acetyltransferase: NT08PM_0432.
- N-Acetyl-L-glutamate <=> N-Acetyl-L-glutamate 5-phosphate. ATP + N-Acetyl-L-glutamate <=> ADP + N-Acetyl-L-glutamate 5-phosphate (R02649, EC 2.7.2.8). Catalysed by acetylglutamate kinase: NT08PM_0038.
- Uroporphyrinogen I <=> Coproporphyrinogen I. Uroporphyrinogen I <=> Coproporphyrinogen I + 4 CO2 (R04972, EC 4.1.1.37). Catalysed by uroporphyrinogen decarboxylase: NT08PM_2088.
- Heme <=> Biliverdin-IX-delta. Heme + 3 Reduced acceptor + 3 Oxygen <=> Biliverdin-IX-delta + CO + Fe2+ + 3 Acceptor + 3 H2O (R11816, EC 1.14.99.58). Catalysed by heme oxygenase (biliverdin-IX-beta and delta-forming): NT08PM_1019, NT08PM_1352.
- 3-Phospho-D-glycerate <=> 3-Phospho-D-glyceroyl phosphate. ATP + 3-Phospho-D-glycerate <=> ADP + 3-Phospho-D-glyceroyl phosphate (R01512, EC 2.7.2.3). Catalysed by phosphoglycerate kinase: NT08PM_1534.
- 3-Phospho-D-glycerate <=> 3-Phosphonooxypyruvate. 3-Phospho-D-glycerate + NAD+ <=> 3-Phosphonooxypyruvate + NADH + H+ (R01513, EC 1.1.1.95). Catalysed by D-3-phosphoglycerate dehydrogenase / 2-oxoglutarate reductase: NT08PM_2006.
- L-Serine <=> Pyruvate. L-Serine <=> Pyruvate + Ammonia (R00220, EC 4.3.1.17, 4.3.1.19). Catalysed by L-serine dehydratase: NT08PM_1358; threonine dehydratase: NT08PM_1961.
- L-Serine <=> O-Phospho-L-serine. O-Phospho-L-serine + H2O <=> L-Serine + Orthophosphate (R00582, EC 3.1.3.3). Catalysed by phosphoserine phosphatase: NT08PM_1991.
- O-Phospho-L-serine <=> 3-Phosphonooxypyruvate. O-Phospho-L-serine + 2-Oxoglutarate <=> 3-Phosphonooxypyruvate + L-Glutamate (R04173, EC 2.6.1.52). Catalysed by phosphoserine aminotransferase: NT08PM_0423.
- L-Cystathionine <=> L-Homocysteine. L-Cystathionine + H2O <=> L-Homocysteine + Ammonia + Pyruvate (R01286, EC 4.4.1.13). Catalysed by cysteine-S-conjugate beta-lyase: NT08PM_0469; cysteine-S-conjugate beta-lyase: NT08PM_1676.
- 2-(2'-Methylthio)ethylmalic acid <=> 3-(2'-Methylthio)ethylmalic acid (R08620, EC 4.2.1.170). Catalysed by 3-isopropylmalate/(R)-2-methylmalate dehydratase large subunit: NT08PM_1447.
- 2-Oxo-5-methylthiopentanoic acid <=> Homomethionine. 2-Oxo-5-methylthiopentanoic acid + L-Amino acid <=> Homomethionine + 2-Oxo acid (R08622, EC 2.6.1.-). Catalysed by branched-chain amino acid aminotransferase: NT08PM_0734.
- L-Homocysteine <=> L-Methionine. 5-Methyltetrahydropteroyltri-L-glutamate + L-Homocysteine <=> Tetrahydropteroyltri-L-glutamate + L-Methionine (R04405, EC 2.1.1.14). Catalysed by 5-methyltetrahydropteroyltriglutamate--homocysteine methyltransferase: NT08PM_0894.
- D-Glycerate <=> 2-Phospho-D-glycerate. D-Glycerate + ATP <=> 2-Phospho-D-glycerate + ADP (R08572, EC 2.7.1.165). Catalysed by glycerate 2-kinase: NT08PM_2095.
- 2-Phospho-D-glycerate <=> Phosphoenolpyruvate. 2-Phospho-D-glycerate <=> Phosphoenolpyruvate + H2O (R00658, EC 4.2.1.11). Catalysed by enolase 1/2/3: NT08PM_1524.
- 2-Phospho-D-glycerate <=> 3-Phospho-D-glycerate (R01518, EC 5.4.2.11). Catalysed by 2,3-bisphosphoglycerate-dependent phosphoglycerate mutase: NT08PM_1832.
- Ammonia <=> L-Glutamine. L-Glutamine + H2O <=> L-Glutamate + Ammonia (R00256, EC 6.3.5.5). Catalysed by carbamoyl-phosphate synthase large subunit: NT08PM_1831; carbamoyl-phosphate synthase small subunit: NT08PM_1828.
- L-Proline <=> (S)-1-Pyrroline-5-carboxylate. L-Proline + NAD+ <=> (S)-1-Pyrroline-5-carboxylate + NADH + H+ (R01248, EC 1.5.1.2). Catalysed by pyrroline-5-carboxylate reductase: NT08PM_1244.
- L-Proline <=> (S)-1-Pyrroline-5-carboxylate. L-Proline + NADP+ <=> (S)-1-Pyrroline-5-carboxylate + NADPH + H+ (R01251, EC 1.5.1.2). Catalysed by pyrroline-5-carboxylate reductase: NT08PM_1244.
- L-Proline <=> (S)-1-Pyrroline-5-carboxylate. L-Proline + Quinone <=> (S)-1-Pyrroline-5-carboxylate + Hydroquinone (R01253, EC 1.5.5.2). Catalysed by RHH-type transcriptional regulator, proline utilization regulon repressor / proline dehydrogenase / delta 1-pyrroline-5-carboxylate dehydrogenase: NT08PM_0710.
- ATP + Glycerol <=> ADP + sn-Glycerol 3-phosphate (R00847, EC 2.7.1.30). Catalysed by glycerol kinase: NT08PM_1760.
- CDP-diacylglycerol <=> Phosphatidylserine. CDP-diacylglycerol + L-Serine <=> CMP + Phosphatidylserine (R01800, EC 2.7.8.8). Catalysed by CDP-diacylglycerol---serine O-phosphatidyltransferase: NT08PM_1538.
- Phosphatidylserine <=> Phosphatidylethanolamine. Phosphatidylserine <=> Phosphatidylethanolamine + CO2 (R02055, EC 4.1.1.65). Catalysed by phosphatidylserine decarboxylase: NT08PM_1496.
- Phosphatidate <=> CDP-diacylglycerol. CTP + Phosphatidate <=> Diphosphate + CDP-diacylglycerol (R01799, EC 2.7.7.41). Catalysed by phosphatidate cytidylyltransferase: NT08PM_1405, NT08PM_1418.
- Phosphatidate <=> 1-Acyl-sn-glycerol 3-phosphate. Phosphatidate + CoA <=> 1-Acyl-sn-glycerol 3-phosphate + Acyl-CoA (R02241, EC 2.3.1.51). Catalysed by 1-acyl-sn-glycerol-3-phosphate acyltransferase: NT08PM_1236.
- 1,2-Diacyl-sn-glycerol <=> Phosphatidate. ATP + 1,2-Diacyl-sn-glycerol <=> ADP + Phosphatidate (R02240, EC 2.7.1.107). Catalysed by diacylglycerol kinase (ATP): NT08PM_1531.
- Phosphatidylcholine <=> (9Z,12Z,15Z)-Octadecatrienoic acid. Phosphatidylcholine + H2O <=> 1-Acyl-sn-glycero-3-phosphocholine + (9Z,12Z,15Z)-Octadecatrienoic acid (R07859, EC 3.1.1.4). Catalysed by phospholipase A1/A2: NT08PM_1740.
- Phosphatidylcholine <=> (9Z,12Z,15Z)-Octadecatrienoic acid. Phosphatidylcholine + H2O <=> 2-Acyl-sn-glycero-3-phosphocholine + (9Z,12Z,15Z)-Octadecatrienoic acid (R07860, EC 3.1.1.32). Catalysed by phospholipase A1/A2: NT08PM_1740.
- ADP <=> ATP. ATP + NDP <=> ADP + Nucleoside triphosphate (R00331, EC 2.7.4.6). Catalysed by nucleoside-diphosphate kinase: NT08PM_0198.
- L-Glutamate 5-semialdehyde <=> L-Glutamyl 5-phosphate. L-Glutamate 5-semialdehyde + Orthophosphate + NADP+ <=> L-Glutamyl 5-phosphate + NADPH + H+ (R03313, EC 1.2.1.41). Catalysed by glutamate-5-semialdehyde dehydrogenase: NT08PM_0314.
- N-Acetyl-L-glutamate 5-semialdehyde <=> N-Acetyl-L-glutamate 5-phosphate. N-Acetyl-L-glutamate 5-semialdehyde + Orthophosphate + NADP+ <=> N-Acetyl-L-glutamate 5-phosphate + NADPH + H+ (R03443, EC 1.2.1.38). Catalysed by N-acetyl-gamma-glutamyl-phosphate reductase: NT08PM_0039.
- L-Ornithine <=> Putrescine. L-Ornithine <=> Putrescine + CO2 (R00670, EC 4.1.1.17). Catalysed by ornithine decarboxylase: NT08PM_0458.
- sn-Glycerol 3-phosphate <=> Glycerone phosphate. sn-Glycerol 3-phosphate + NAD+ <=> Glycerone phosphate + NADH + H+ (R00842, EC 1.1.1.94). Catalysed by glycerol-3-phosphate dehydrogenase (NAD(P)+): NT08PM_1745.
- sn-Glycerol 3-phosphate <=> Glycerone phosphate. sn-Glycerol 3-phosphate + NADP+ <=> Glycerone phosphate + NADPH + H+ (R00844, EC 1.1.1.94). Catalysed by glycerol-3-phosphate dehydrogenase (NAD(P)+): NT08PM_1745.
- sn-Glycerol 3-phosphate <=> Glycerone phosphate. sn-Glycerol 3-phosphate + FAD <=> Glycerone phosphate + FADH2 (R00848, EC 1.1.5.3). Catalysed by glycerol-3-phosphate dehydrogenase: NT08PM_1756; glycerol-3-phosphate dehydrogenase subunit B: NT08PM_1755; glycerol-3-phosphate dehydrogenase subunit C: NT08PM_1754.
- sn-Glycerol 3-phosphate <=> 1-Acyl-sn-glycerol 3-phosphate. sn-Glycerol 3-phosphate + Acyl-CoA <=> 1-Acyl-sn-glycerol 3-phosphate + CoA (R00851, EC 2.3.1.15). Catalysed by glycerol-3-phosphate O-acyltransferase: NT08PM_2285.
- sn-Glycerol 3-phosphate <=> 1-Acyl-sn-glycerol 3-phosphate. Acyl phosphate + sn-Glycerol 3-phosphate <=> 1-Acyl-sn-glycerol 3-phosphate + Orthophosphate (R12241, EC 2.3.1.275). Catalysed by acyl phosphate:glycerol-3-phosphate acyltransferase: NT08PM_2033.
- D-Ribulose 5-phosphate <=> D-Xylulose 5-phosphate (R01529, EC 5.1.3.1). Catalysed by ribulose-phosphate 3-epimerase: NT08PM_1956, NT08PM_2185.
- 2-Polyprenyl-6-methoxyphenol <=> 2-Polyprenyl-6-methoxy-1,4-benzoquinone. 2-Polyprenyl-6-methoxyphenol + Oxygen <=> 2-Polyprenyl-6-methoxy-1,4-benzoquinone + H2O (R08773, EC 1.14.13.-). Catalysed by 2-octaprenyl-6-methoxyphenol hydroxylase: NT08PM_2071.
- 2-Polyprenyl-6-methoxy-1,4-benzoquinone <=> 2-Polyprenyl-3-methyl-6-methoxy-1,4-benzoquinone. 2-Polyprenyl-6-methoxy-1,4-benzoquinone + S-Adenosyl-L-methionine <=> 2-Polyprenyl-3-methyl-6-methoxy-1,4-benzoquinone + S-Adenosyl-L-homocysteine (R08774). Catalysed by demethylmenaquinone methyltransferase / 2-methoxy-6-polyprenyl-1,4-benzoquinol methylase: NT08PM_2022.
- 2-Polyprenyl-3-methyl-6-methoxy-1,4-benzoquinone <=> 2-Polyprenyl-3-methyl-5-hydroxy-6-methoxy-1,4-benzoquinone. 2-Polyprenyl-3-methyl-6-methoxy-1,4-benzoquinone + Reduced acceptor + Oxygen <=> 2-Polyprenyl-3-methyl-5-hydroxy-6-methoxy-1,4-benzoquinone + Acceptor + H2O (R08775, EC 1.14.13.-). Catalysed by 3-demethoxyubiquinol 3-hydroxylase: NT08PM_0225.
- D-Fructose 6-phosphate <=> D-Fructose 1,6-bisphosphate. ATP + D-Fructose 6-phosphate <=> ADP + D-Fructose 1,6-bisphosphate (R00756, EC 2.7.1.11). Catalysed by 6-phosphofructokinase 1: NT08PM_1272.
- D-Fructose 1,6-bisphosphate <=> Glycerone phosphate + D-Glyceraldehyde 3-phosphate (R01068, EC 4.1.2.13). Catalysed by fructose-bisphosphate aldolase, class II: NT08PM_1533, NT08PM_1684.
- D-Glyceraldehyde 3-phosphate <=> Glycerone phosphate (R01015, EC 5.3.1.1). Catalysed by triosephosphate isomerase (TIM): NT08PM_1973, NT08PM_2149.
- D-Glyceraldehyde 3-phosphate <=> 3-Phospho-D-glyceroyl phosphate. D-Glyceraldehyde 3-phosphate + Orthophosphate + NAD+ <=> 3-Phospho-D-glyceroyl phosphate + NADH + H+ (R01061, EC 1.2.1.12). Catalysed by glyceraldehyde 3-phosphate dehydrogenase (phosphorylating): NT08PM_0328.
- D-Glyceraldehyde 3-phosphate + D-Fructose 6-phosphate <=> D-Erythrose 4-phosphate + D-Xylulose 5-phosphate. D-Fructose 6-phosphate + D-Glyceraldehyde 3-phosphate <=> D-Erythrose 4-phosphate + D-Xylulose 5-phosphate (R01067, EC 2.2.1.1). Catalysed by transketolase: NT08PM_1971, NT08PM_2224.
- D-Glyceraldehyde 3-phosphate + Sedoheptulose 7-phosphate <=> D-Xylulose 5-phosphate + D-Ribose 5-phosphate. Sedoheptulose 7-phosphate + D-Glyceraldehyde 3-phosphate <=> D-Ribose 5-phosphate + D-Xylulose 5-phosphate (R01641, EC 2.2.1.1). Catalysed by transketolase: NT08PM_1971, NT08PM_2224.
- D-Ribose 5-phosphate <=> 5-Phospho-alpha-D-ribose 1-diphosphate. ATP + D-Ribose 5-phosphate <=> AMP + 5-Phospho-alpha-D-ribose 1-diphosphate (R01049, EC 2.7.6.1). Catalysed by ribose-phosphate pyrophosphokinase: NT08PM_1082.
- D-Ribose 5-phosphate <=> D-Ribulose 5-phosphate (R01056, EC 5.3.1.6). Catalysed by ribose 5-phosphate isomerase A: NT08PM_2005; ribose 5-phosphate isomerase B: NT08PM_1978.
- D-Glyceraldehyde 3-phosphate + Sedoheptulose 7-phosphate <=> D-Erythrose 4-phosphate + D-Fructose 6-phosphate. Sedoheptulose 7-phosphate + D-Glyceraldehyde 3-phosphate <=> D-Erythrose 4-phosphate + D-Fructose 6-phosphate (R08575, EC 2.2.1.2). Catalysed by transaldolase: NT08PM_1938, NT08PM_1972.
- D-Fructose 6-phosphate <=> D-Fructose 1,6-bisphosphate. D-Fructose 1,6-bisphosphate + H2O <=> D-Fructose 6-phosphate + Orthophosphate (R00762, EC 3.1.3.11). Catalysed by fructose-1,6-bisphosphatase II: NT08PM_1801; fructose-1,6-bisphosphatase I: NT08PM_0320.
- 2-Oxoadipate <=> Glutaryl-CoA. 2-Oxoadipate + CoA + NAD+ <=> Glutaryl-CoA + CO2 + NADH + H+ (R01933, EC 1.2.1.-). Catalysed by dihydrolipoyl dehydrogenase: NT08PM_0365; 2-oxoglutarate dehydrogenase E2 component (dihydrolipoamide succinyltransferase): NT08PM_1047.
- Indole <=> L-Tryptophan. L-Serine + Indole <=> L-Tryptophan + H2O (R00674, EC 4.2.1.20). Catalysed by tryptophan synthase alpha chain: NT08PM_0723; tryptophan synthase beta chain: NT08PM_0722.
- L-Arginine <=> Agmatine. L-Arginine <=> Agmatine + CO2 (R00566, EC 4.1.1.19). Catalysed by arginine decarboxylase: NT08PM_1695.
- Agmatine <=> Putrescine. Agmatine + H2O <=> Putrescine + Urea (R01157, EC 3.5.3.11). Catalysed by agmatinase: NT08PM_1694.
- Prephenate <=> 3-(4-Hydroxyphenyl)pyruvate. Prephenate + NAD+ <=> 3-(4-Hydroxyphenyl)pyruvate + CO2 + NADH + H+ (R01728, EC 1.3.1.12). Catalysed by chorismate mutase / prephenate dehydrogenase: NT08PM_0611.
- Isocitrate <=> Oxalosuccinate. Isocitrate + NADP+ <=> Oxalosuccinate + NADPH + H+ (R01899, EC 1.1.1.42). Catalysed by isocitrate dehydrogenase: NT08PM_1942.
- Oxalosuccinate <=> 2-Oxoglutarate. Oxalosuccinate <=> 2-Oxoglutarate + CO2 (R00268, EC 1.1.1.42). Catalysed by isocitrate dehydrogenase: NT08PM_1942.
- (S)-Malate <=> Fumarate. (S)-Malate <=> Fumarate + H2O (R01082, EC 4.2.1.2). Catalysed by fumarate hydratase, class II: NT08PM_0437.
- alpha-D-Glucose 6-phosphate <=> beta-D-Glucose 6-phosphate (R02739, EC 5.1.3.15, 5.3.1.9). Catalysed by glucose-6-phosphate 1-epimerase: NT08PM_0561, NT08PM_0699; glucose-6-phosphate isomerase: NT08PM_0898.
- beta-D-Glucose 6-phosphate <=> D-Glucono-1,5-lactone 6-phosphate. beta-D-Glucose 6-phosphate + NADP+ <=> D-Glucono-1,5-lactone 6-phosphate + NADPH + H+ (R02736, EC 1.1.1.363, 1.1.1.49). Catalysed by glucose-6-phosphate 1-dehydrogenase: NT08PM_1876.
- D-Glucono-1,5-lactone 6-phosphate <=> 6-Phospho-D-gluconate. D-Glucono-1,5-lactone 6-phosphate + H2O <=> 6-Phospho-D-gluconate (R02035, EC 3.1.1.31). Catalysed by 6-phosphogluconolactonase: NT08PM_1877.
- 6-Phospho-D-gluconate <=> D-Ribulose 5-phosphate. 6-Phospho-D-gluconate + NADP+ <=> D-Ribulose 5-phosphate + CO2 + NADPH + H+ (R01528, EC 1.1.1.44). Catalysed by 6-phosphogluconate dehydrogenase: NT08PM_1881.
- 6-Phospho-D-gluconate <=> D-Ribulose 5-phosphate. 6-Phospho-D-gluconate + NAD+ <=> D-Ribulose 5-phosphate + CO2 + NADH + H+ (R10221, EC 1.1.1.343). Catalysed by 6-phosphogluconate dehydrogenase: NT08PM_1881.
- beta-D-Glucose 6-phosphate <=> D-Glucono-1,5-lactone 6-phosphate. beta-D-Glucose 6-phosphate + NAD+ <=> D-Glucono-1,5-lactone 6-phosphate + NADH + H+ (R10907, EC 1.1.1.363). Catalysed by glucose-6-phosphate 1-dehydrogenase: NT08PM_1876.
- alpha-D-Glucose 6-phosphate <=> beta-D-Fructose 6-phosphate (R02740, EC 5.3.1.9). Catalysed by glucose-6-phosphate isomerase: NT08PM_0898.
- alpha-D-Glucose 6-phosphate <=> D-Fructose 6-phosphate (R13199, EC 5.3.1.9). Catalysed by glucose-6-phosphate isomerase: NT08PM_0898.
- D-Glucono-1,5-lactone <=> D-Gluconic acid. D-Glucono-1,5-lactone + H2O <=> D-Gluconic acid (R01519, EC 3.1.1.17). Catalysed by gluconolactonase: NT08PM_2218.
- D-Gluconic acid <=> 6-Phospho-D-gluconate. ATP + D-Gluconic acid <=> ADP + 6-Phospho-D-gluconate (R01737, EC 2.7.1.12). Catalysed by gluconokinase: NT08PM_0471.
- D-Glucose 6-phosphate <=> D-Fructose 6-phosphate (R00771, EC 5.3.1.9). Catalysed by glucose-6-phosphate isomerase: NT08PM_0898.
- 1D-myo-Inositol 3-phosphate <=> myo-Inositol. 1D-myo-Inositol 3-phosphate + H2O <=> myo-Inositol + Orthophosphate (R01187, EC 3.1.3.25). Catalysed by myo-inositol-1(or 4)-monophosphatase: NT08PM_1004.
- Starch <=> D-Glucose 1-phosphate. Starch + Orthophosphate <=> Amylose + D-Glucose 1-phosphate (R02111, EC 2.4.1.1). Catalysed by glycogen phosphorylase: NT08PM_0755; 4-alpha-glucanotransferase: NT08PM_0760.
- L-Homoserine <=> O-Succinyl-L-homoserine. Succinyl-CoA + L-Homoserine <=> CoA + O-Succinyl-L-homoserine (R01777, EC 2.3.1.46). Catalysed by homoserine O-acetyltransferase/O-succinyltransferase: NT08PM_0393.
- O-Succinyl-L-homoserine <=> Succinate + L-Cystathionine. O-Succinyl-L-homoserine + L-Cysteine <=> L-Cystathionine + Succinate (R03260, EC 2.5.1.48). Catalysed by cystathionine gamma-synthase: NT08PM_0235.
- Succinate <=> Succinyl-CoA. ATP + Succinate + CoA <=> ADP + Orthophosphate + Succinyl-CoA (R00405, EC 6.2.1.5). Catalysed by succinyl-CoA synthetase alpha subunit: NT08PM_1044; succinyl-CoA synthetase beta subunit: NT08PM_1045.
- Succinate <=> Fumarate. Quinone + Succinate <=> Hydroquinone + Fumarate (R02164, EC 1.3.5.1). Catalysed by succinate dehydrogenase flavoprotein subunit: NT08PM_1131; succinate dehydrogenase iron-sulfur subunit: NT08PM_1132; succinate dehydrogenase subunit C: NT08PM_1133; succinate dehydrogenase subunit D: NT08PM_1134.
- L-Threonine <=> 2-Oxobutanoate. L-Threonine <=> 2-Oxobutanoate + Ammonia (R00996, EC 4.3.1.19). Catalysed by threonine dehydratase: NT08PM_1961.
- Fe-coproporphyrin III <=> Coproporphyrin III. Fe-coproporphyrin III + 2 H+ <=> Coproporphyrin III + Fe2+ (R11329, EC 4.99.1.9). Catalysed by protoporphyrin/coproporphyrin ferrochelatase: NT08PM_0474.
- Aminofructose 6-phosphate <=> Iminoerythrose 4-phosphate. Aminofructose 6-phosphate + D-Ribose 5-phosphate <=> Iminoerythrose 4-phosphate + Sedoheptulose 7-phosphate (R06590, EC 2.2.1.1). Catalysed by transketolase: NT08PM_1971, NT08PM_2224.
- AMP <=> ADP. ATP + AMP <=> 2 ADP (R00127, EC 2.7.4.3). Catalysed by adenylate kinase: NT08PM_1043.
- IMP <=> 1-(5'-Phosphoribosyl)-5-formamido-4-imidazolecarboxamide. IMP + H2O <=> 1-(5'-Phosphoribosyl)-5-formamido-4-imidazolecarboxamide (R01127, EC 3.5.4.10). Catalysed by phosphoribosylaminoimidazolecarboxamide formyltransferase / IMP cyclohydrolase: NT08PM_1105.
- IMP <=> Xanthosine 5'-phosphate. IMP + NAD+ + H2O <=> Xanthosine 5'-phosphate + NADH + H+ (R01130, EC 1.1.1.205). Catalysed by IMP dehydrogenase: NT08PM_1031.
- Xanthosine 5'-phosphate <=> Xanthine. Xanthosine 5'-phosphate + Diphosphate <=> Xanthine + 5-Phospho-alpha-D-ribose 1-diphosphate (R02142, EC 2.4.2.22, 2.4.2.8). Catalysed by hypoxanthine phosphoribosyltransferase: NT08PM_1215; xanthine phosphoribosyltransferase: NT08PM_1662.
- Xanthosine 5'-phosphate <=> Xanthosine. Xanthosine 5'-phosphate + H2O <=> Xanthosine + Orthophosphate (R02719, EC 3.1.3.5). Catalysed by 5'/3'-nucleotidase: NT08PM_1948; 5'-nucleotidase / UDP-sugar diphosphatase: NT08PM_2274.
- Xanthosine <=> Xanthine. Xanthosine + Orthophosphate <=> Xanthine + alpha-D-Ribose 1-phosphate (R02297, EC 2.4.2.1). Catalysed by purine-nucleoside phosphorylase: NT08PM_2174.
- L-Asparagine <=> L-Aspartate. ATP + L-Aspartate + Ammonia <=> AMP + Diphosphate + L-Asparagine (R00483, EC 6.3.1.1). Catalysed by aspartate--ammonia ligase: NT08PM_1908.
- N-Acetylornithine <=> L-Ornithine. N-Acetylornithine + H2O <=> Acetate + L-Ornithine (R00669, EC 3.5.1.16). Catalysed by acetylornithine deacetylase: NT08PM_0040.
- Ethanol <=> Acetaldehyde. Ethanol + NAD+ <=> Acetaldehyde + NADH + H+ (R00754, EC 1.1.1.1). Catalysed by acetaldehyde dehydrogenase / alcohol dehydrogenase: NT08PM_1773.
- 5-Phosphoribosylamine <=> 5-Phospho-alpha-D-ribose 1-diphosphate. 5-Phosphoribosylamine + Diphosphate + L-Glutamate <=> L-Glutamine + 5-Phospho-alpha-D-ribose 1-diphosphate + H2O (R01072, EC 2.4.2.14). Catalysed by amidophosphoribosyltransferase: NT08PM_0571.
- L-Leucine <=> 4-Methyl-2-oxopentanoate. L-Leucine + 2-Oxoglutarate <=> 4-Methyl-2-oxopentanoate + L-Glutamate (R01090, EC 2.6.1.42). Catalysed by branched-chain amino acid aminotransferase: NT08PM_0734.
- alpha-D-Glucose <=> beta-D-Glucose (R01602, EC 5.1.3.3). Catalysed by aldose 1-epimerase: NT08PM_0192.
- N-Acetylornithine <=> N-Acetyl-L-glutamate 5-semialdehyde. N-Acetylornithine + 2-Oxoglutarate <=> N-Acetyl-L-glutamate 5-semialdehyde + L-Glutamate (R02283, EC 2.6.1.11). Catalysed by acetylornithine/N-succinyldiaminopimelate aminotransferase: NT08PM_0972.
- 5-Phosphoribosylamine <=> 5'-Phosphoribosylglycinamide. ATP + 5-Phosphoribosylamine + Glycine <=> ADP + Orthophosphate + 5'-Phosphoribosylglycinamide (R04144, EC 6.3.4.13). Catalysed by phosphoribosylamine---glycine ligase: NT08PM_1103.
- 5'-Phosphoribosylglycinamide <=> 5'-Phosphoribosyl-N-formylglycinamide. 10-Formyltetrahydrofolate + 5'-Phosphoribosylglycinamide <=> Tetrahydrofolate + 5'-Phosphoribosyl-N-formylglycinamide (R04325, EC 2.1.2.2). Catalysed by phosphoribosylglycinamide formyltransferase 1: NT08PM_1373.
- 5'-Phosphoribosyl-N-formylglycinamide <=> 2-(Formamido)-N1-(5'-phosphoribosyl)acetamidine. ATP + 5'-Phosphoribosyl-N-formylglycinamide + L-Glutamine + H2O <=> ADP + Orthophosphate + 2-(Formamido)-N1-(5'-phosphoribosyl)acetamidine + L-Glutamate (R04463, EC 6.3.5.3). Catalysed by phosphoribosylformylglycinamidine synthase: NT08PM_0135.
- 2-(Formamido)-N1-(5'-phosphoribosyl)acetamidine <=> Aminoimidazole ribotide. ATP + 2-(Formamido)-N1-(5'-phosphoribosyl)acetamidine <=> ADP + Orthophosphate + Aminoimidazole ribotide (R04208, EC 6.3.3.1). Catalysed by phosphoribosylformylglycinamidine cyclo-ligase: NT08PM_1372.
- Aminoimidazole ribotide <=> 5-Carboxyamino-1-(5-phospho-D-ribosyl)imidazole. ATP + Aminoimidazole ribotide + HCO3- <=> ADP + Orthophosphate + 5-Carboxyamino-1-(5-phospho-D-ribosyl)imidazole (R07404, EC 6.3.4.18). Catalysed by 5-(carboxyamino)imidazole ribonucleotide synthase: NT08PM_0678.
- 5-Carboxyamino-1-(5-phospho-D-ribosyl)imidazole <=> 1-(5-Phospho-D-ribosyl)-5-amino-4-imidazolecarboxylate (R07405, EC 5.4.99.18). Catalysed by 5-(carboxyamino)imidazole ribonucleotide mutase: NT08PM_0679.
- 1-(5-Phospho-D-ribosyl)-5-amino-4-imidazolecarboxylate <=> 1-(5'-Phosphoribosyl)-5-amino-4-(N-succinocarboxamide)-imidazole. ATP + 1-(5-Phospho-D-ribosyl)-5-amino-4-imidazolecarboxylate + L-Aspartate <=> ADP + Orthophosphate + 1-(5'-Phosphoribosyl)-5-amino-4-(N-succinocarboxamide)-imidazole (R04591, EC 6.3.2.6). Catalysed by phosphoribosylaminoimidazole-succinocarboxamide synthase: NT08PM_0448.
- 1-(5'-Phosphoribosyl)-5-amino-4-(N-succinocarboxamide)-imidazole <=> 1-(5'-Phosphoribosyl)-5-amino-4-imidazolecarboxamide. 1-(5'-Phosphoribosyl)-5-amino-4-(N-succinocarboxamide)-imidazole <=> Fumarate + 1-(5'-Phosphoribosyl)-5-amino-4-imidazolecarboxamide (R04559, EC 4.3.2.2). Catalysed by adenylosuccinate lyase: NT08PM_1543.
- 1-(5'-Phosphoribosyl)-5-amino-4-imidazolecarboxamide <=> 1-(5'-Phosphoribosyl)-5-formamido-4-imidazolecarboxamide. 10-Formyltetrahydrofolate + 1-(5'-Phosphoribosyl)-5-amino-4-imidazolecarboxamide <=> Tetrahydrofolate + 1-(5'-Phosphoribosyl)-5-formamido-4-imidazolecarboxamide (R04560, EC 2.1.2.3). Catalysed by phosphoribosylaminoimidazolecarboxamide formyltransferase / IMP cyclohydrolase: NT08PM_1105.
- 5'-Phosphoribosylglycinamide <=> 5'-Phosphoribosyl-N-formylglycinamide. Formate + ATP + 5'-Phosphoribosylglycinamide <=> ADP + Orthophosphate + 5'-Phosphoribosyl-N-formylglycinamide (R06974, EC 6.3.1.21). Catalysed by phosphoribosylglycinamide formyltransferase 2: NT08PM_0172.
- 2-Octaprenyl-6-methoxy-1,4-benzoquinone <=> 2-Octaprenyl-3-methyl-6-methoxy-1,4-benzoquinone. 2-Octaprenyl-6-methoxy-1,4-benzoquinone + S-Adenosyl-L-methionine <=> 2-Octaprenyl-3-methyl-6-methoxy-1,4-benzoquinone + S-Adenosyl-L-homocysteine (R04990). Catalysed by demethylmenaquinone methyltransferase / 2-methoxy-6-polyprenyl-1,4-benzoquinol methylase: NT08PM_2022.
- 2-Octaprenyl-3-methyl-5-hydroxy-6-methoxy-1,4-benzoquinone <=> Ubiquinone-8. 2-Octaprenyl-3-methyl-5-hydroxy-6-methoxy-1,4-benzoquinone + S-Adenosyl-L-methionine <=> Ubiquinone-8 + S-Adenosyl-L-homocysteine (R05614, EC 2.1.1.64). Catalysed by 2-polyprenyl-6-hydroxyphenyl methylase / 3-demethylubiquinone-9 3-methyltransferase: NT08PM_0420.
- UDP-glucose <=> D-Glucose 1-phosphate. UTP + D-Glucose 1-phosphate <=> Diphosphate + UDP-glucose (R00289, EC 2.7.7.9). Catalysed by UTP--glucose-1-phosphate uridylyltransferase: NT08PM_2176.
- D-Fructose <=> D-Fructose 6-phosphate. ATP + D-Fructose <=> ADP + D-Fructose 6-phosphate (R00760, EC 2.7.1.4). Catalysed by fructokinase: NT08PM_1545, NT08PM_1686.
- Sucrose <=> D-Fructose. Sucrose + H2O <=> D-Fructose + D-Glucose (R00801, EC 3.2.1.26). Catalysed by beta-fructofuranosidase: NT08PM_1546.
- Enzyme N6-(dihydrolipoyl)lysine + NAD+ <=> Enzyme N6-(lipoyl)lysine + NADH + H+ (R07618, EC 1.8.1.4). Catalysed by dihydrolipoyl dehydrogenase: NT08PM_0365.

## Other genes on the map
- NT08PM_1751: thiosulfate sulfurtransferase GlpE [K02439; EC 2.8.1.1]
- NT08PM_1482: fatty acid/phospholipid synthesis protein PlsX [K03621; EC 2.3.1.274]

## Modules complete in this genome
- Valine/isoleucine biosynthesis, pyruvate => valine / 2-oxobutanoate => isoleucine (M00019)
- Cysteine biosynthesis, serine => cysteine (M00021)
- Shikimate pathway, phosphoenolpyruvate + erythrose-4P => chorismate (M00022)
- Tryptophan biosynthesis, chorismate => tryptophan (M00023)
- Riboflavin biosynthesis, plants and bacteria, GTP => riboflavin/FMN/FAD (M00125)
- Histidine biosynthesis, PRPP => histidine (M00026)
- Menaquinone biosynthesis, chorismate (+ polyprenyl-PP) => menaquinol (M00116)
- Ubiquinone biosynthesis, prokaryotes, chorismate (+ polyprenyl-PP) => ubiquinol (M00117)
- Threonine biosynthesis, aspartate => homoserine => threonine (M00018)
- Heme biosynthesis, plants and bacteria, glutamate => heme (M00121)
- Leucine biosynthesis, 2-oxoisovalerate => 2-oxoisocaproate (M00432)

## Related pathways
- Glycolysis / Gluconeogenesis; Citrate cycle (TCA cycle); Pentose phosphate pathway; Ascorbate and aldarate metabolism; Ubiquinone and other terpenoid-quinone biosynthesis; Arginine biosynthesis; Purine metabolism; Alanine, aspartate and glutamate metabolism; Glycine, serine and threonine metabolism; Monobactam biosynthesis; Cysteine and methionine metabolism; Valine, leucine and isoleucine degradation; Valine, leucine and isoleucine biosynthesis; Lysine biosynthesis; Carbapenem biosynthesis; Histidine metabolism; Tryptophan metabolism; Phenylalanine, tyrosine and tryptophan biosynthesis; Novobiocin biosynthesis; Cyanoamino acid metabolism; Starch and sucrose metabolism; Streptomycin biosynthesis; Glycerophospholipid metabolism; alpha-Linolenic acid metabolism; Glyoxylate and dicarboxylate metabolism; Butanoate metabolism; Riboflavin metabolism; Pantothenate and CoA biosynthesis; Porphyrin metabolism; Terpenoid backbone biosynthesis; Biosynthesis of various antibiotics; Biosynthesis of various plant secondary metabolites
